One subsystem of Shewanella_frigidimarina_NCIMB_400_SEED_model (yw595/SEED), a genome-scale metabolic model of Shewanella frigidimarina NCIMB 400: 9 reactions and 9 genes.

- H2O + 3-Methyl-2-oxobutanoate + 5-10-Methylenetetrahydrofolate ⇌ Tetrahydrofolate + 2-Dehydropantoate in the cytosol. 5,10-Methylenetetrahydrofolate:3-methyl-2-oxobutanoate (EC 2.1.2.11), encoded by peg.3403.
- NADP + Pantoate ⇌ NADPH + H+ + 2-Dehydropantoate in the cytosol. (R)-Pantoate:NADP+ 2-oxidoreductase (EC 1.1.1.169), encoded by (peg.440) or (peg.759) or (peg.832).
- ATP + beta-Alanine + Pantoate → PPi + AMP + PAN in the cytosol. (R)-Pantoate:beta-alanine ligase (AMP-forming) (EC 6.3.2.1), encoded by peg.3404.
- ATP + PAN ⇌ ADP + 4-phosphopantothenate in the cytosol. ATP:pantothenate 4'-phosphotransferase (EC 2.7.1.33), encoded by peg.142.
- CTP + L-Cysteine + 4-phosphopantothenate → PPi + CMP + (R)-4'-Phosphopantothenoyl-L-cysteine in the cytosol. phosphopantothenate-cysteine ligase (EC 6.3.2.5), encoded by peg.3968.
- H+ + (R)-4'-Phosphopantothenoyl-L-cysteine → CO2 + Phosphopantetheine in the cytosol. N-[(R)-4'-Phosphopantothenoyl]-L-cysteine carboxy-lyase (EC 4.1.1.36), encoded by peg.3968.
- ATP + Phosphopantetheine ⇌ PPi + Dephospho-CoA in the cytosol. ATP:pantetheine-4'-phosphate adenylyltransferase (EC 2.7.7.3), encoded by peg.4071.
- ATP + Dephospho-CoA → ADP + CoA in the cytosol. ATP:dephospho-CoA 3'-phosphotransferase (EC 2.7.1.24), encoded by peg.3923.
- ATP + L-Cysteine + 4-phosphopantothenate → PPi + AMP + (R)-4'-Phosphopantothenoyl-L-cysteine in the cytosol. (R)-4'-Phosphopantothenate:L-cysteine ligase (EC 6.3.2.5), encoded by peg.3968.

Genes: peg.3403, peg.3923, peg.3968, peg.3404, peg.142, peg.4071, peg.440, peg.759, peg.832

Subsystem: Coenzyme A Biosynthesis